BiGGr 562_64249: Cofactor and Prosthetic Group Metabolism
Organism: Escherichia coli (genome 562.64249)
5 reactions and 7 genes.
The model file names no subsystems; reactions are grouped by the subsystem or pathway that their identifiers have in BiGG, VMH, KEGG or MetaCyc, so a group may be only a fragment of its pathway.

- 5-amino-6-(D-ribitylamino)uracil + (2S)-2-hydroxy-3-oxobutyl phosphate(2-) → 6,7-dimethyl-8-(1-D-ribityl)lumazine + 2 H2O + phosphate in the cytosol. riboflavin synthase, encoded by PAGKAEPF_04374.
- ATP(4-) + pyridoxal → ADP(3-) + hydron + pyridoxal 5'-phosphate(2-) in the cytosol. pyridoxal kinase, encoded by PAGKAEPF_01957 or PAGKAEPF_01096.
- 2 hydron + 2 superoxide → hydrogen peroxide + dioxygen in the cytosol. superoxide dismutase, encoded by PAGKAEPF_03458 or PAGKAEPF_01116.
- 5-(2-hydroxyethyl)-4-methylthiazole + ATP(4-) → 4-methyl-5-(2-phosphonatooxyethyl)thiazole(2-) + ADP(3-) + hydron in the cytosol. hydroxyethylthiazole kinase, encoded by PAGKAEPF_01597.
- (R)-4'-phosphonatopantothenate(3-) + CTP(4-) + L-cysteine zwitterion → N-[(R)-4-phosphonatopantothenoyl]-L-cysteinate(3-) + cytidine 5'-monophosphate(2-) + hydron + diphosphate(3-) in the cytosol. phosphopantothenate-cysteine ligase, encoded by PAGKAEPF_03189.